Reactions with no subsystem in an organism or community that the file does not name (part 2 of 2)
Subsystem of akk_GCF_026072915.1 (Zhangjyfree/fast-mic-manuscript), a genome-scale metabolic model of an organism or community that the file does not name. It holds 294 reactions and 46 genes.

- H2O + Sedoheptulose 1,7-bisphosphate -> Phosphate + Sedoheptulose7-phosphate in the cytosol. Sedoheptulose 1,7-bisphosphate 1-phosphohydrolase (EC 3.1.3.11, 3.1.3.37), no gene assigned. KEGG R01845; MetaNetX MNXR104279.
- ATP + Shikimate -> H+ + ADP + 3-phosphoshikimate in the cytosol. ATP:shikimate 3-phosphotransferase (EC 2.7.1.71), no gene assigned. KEGG R02412; MetaNetX MNXR104379.
- NADP + Shikimate <-> H+ + NADPH + 5-Dehydroshikimate in the cytosol. Shikimate:NADP+ 5-oxidoreductase (EC 1.1.1.25), no gene assigned.
- LL-2,6-Diaminopimelate <-> meso-2,6-Diaminopimelate in the cytosol. LL-2,6-Diaminoheptanedioate 2-epimerase (EC 5.1.1.7), no gene assigned. KEGG R02735; MetaNetX MNXR97143.
- ATP + D-Glutamate + UDP-N-acetylmuramoyl-L-alanine -> Phosphate + H+ + ADP + UDP-N-acetylmuramoyl-L-alanyl-D-glutamate in the cytosol. UDP-N-acetylmuramoyl-L-alanine:D-glutamate ligase(ADP-forming) (EC 6.3.2.9), no gene assigned. KEGG R02783; MetaNetX MNXR105038.
- H+ + NADH + UDP-N-acetylglucosamine enolpyruvate -> NAD + UDP-MurNAc in the cytosol. UDP-N-acetylmuramate:NADP+ oxidoreductase (EC 1.3.1.98), no gene assigned. MetaNetX MNXR108012.
- 4 H+ + UroporphyrinogenIII -> 4 CO2 + CoproporphyrinogenIII in the cytosol. Uroporphyrinogen-III carboxy-lyase (EC 4.1.1.37), no gene assigned. KEGG R03197; MetaNetX MNXR105140.
- 2 S-Adenosyl-L-methionine + CoproporphyrinogenIII -> 2 CO2 + 2 L-Methionine + 2 5'-Deoxyadenosine + ProtoporphyrinogenIX in the cytosol. coproporphyrinogen-III:S-adenosyl-L-methionine oxidoreductase(decarboxylating) (EC 1.3.98.3), no gene assigned. KEGG R06895; MetaNetX MNXR96881.
- L-Methionine [cytosol] + H+ [extracellular space] -> H+ [cytosol] + L-Methionine [extracellular space]. L-methionine transport out via proton antiport, encoded by NZ_AP025943_1_1306. MetaNetX MNXR101491.
- H+ [extracellular space] + L-Methionine [extracellular space] <-> H+ [cytosol] + L-Methionine [cytosol]. L-methionine reversible transport via proton symport, encoded by NZ_AP025943_1_1306.
- 3 Menaquinone 8 + ProtoporphyrinogenIX <-> 3 Menaquinol 8 + Protoporphyrin in the cytosol. protoporphyrinogen oxidase anaerobic, no gene assigned.
- 5'-Deoxyadenosine [cytosol] <-> 5'-Deoxyadenosine [extracellular space]. deoxyadenosine transport, no gene assigned.
- L-Glutamate5-semialdehyde -> H2O + H+ + 1-Pyrroline-5-carboxylate in the cytosol. L-glutamate 5-semialdehyde dehydratase (spontaneous), no gene assigned. KEGG R03314; MetaNetX MNXR99897.
- 2 H+ + NADH + 1-Pyrroline-5-carboxylate -> NAD + L-Proline in the cytosol. L-Proline:NAD+ 5-oxidoreductase (EC 1.5.1.2), no gene assigned. KEGG R01248; MetaNetX MNXR102303.
- L-Proline + Ubiquinone-8 -> H+ + 1-Pyrroline-5-carboxylate + Ubiquinol-8 in the cytosol. proline oxidase (EC 1.5.1.2), no gene assigned.
- SHCHC -> H2O + Succinylbenzoate in the cytosol. (1R,6R)-6-hydroxy-2-succinylcyclohexa-2,4-diene-1-carboxylate hydrolyase (2-succinylbenzoate-forming) (EC 4.2.1.113), no gene assigned. KEGG R04031; MetaNetX MNXR108605.
- ATP + CoA + Succinylbenzoate -> PPi + H+ + AMP + Succinylbenzoyl-CoA in the cytosol. O-Succinylbenzoate:CoA ligase (AMP-forming) (EC 6.2.1.26), no gene assigned. KEGG R04030; MetaNetX MNXR104612.
- 10-Formyltetrahydrofolate + GAR <-> H+ + Tetrahydrofolate + N-Formyl-GAR in the cytosol. 10-Formyltetrahydrofolate:5'-phosphoribosylglycinamide formyltransferase (EC 2.1.2.2), no gene assigned. KEGG R04325; MetaNetX MNXR99623.
- H2O + ATP + L-Glutamine + N-Formyl-GAR -> Phosphate + H+ + ADP + L-Glutamate + 5'-Phosphoribosylformylglycinamidine in the cytosol. 5'-Phosphoribosylformylglycinamide:L-glutamine amido-ligase (ADP-forming) (EC 6.3.5.3), no gene assigned. MetaNetX MNXR108904.
- H2O + alpha-Ribazole 5'-phosphate -> Phosphate + alpha-Ribazole in the cytosol. alpha-ribazole 5-phosphate phosphatase (EC 3.1.3.73), no gene assigned. KEGG R04594; MetaNetX MNXR104116.
- Adenosylcobinamide-GDP + alpha-Ribazole <-> H+ + GMP + Calomide in the cytosol. Adenosylcobalamin 5'-phosphate synthase (EC 2.7.8.26), no gene assigned. KEGG R05223; MetaNetX MNXR95469.
- H+ + ATP + GMP <-> ADP + GDP in the cytosol. ATP:GMP phosphotransferase (EC 2.7.4.8), no gene assigned. KEGG R00332; MetaNetX MNXR100144.
- CMP-KDO + Lipid IV(A) -> H+ + CMP + KDO-lipid IV(A) in the cytosol. CMP-3-deoxy-D-manno-oct-2-ulosonate:lipid IVA 3-deoxy-D-manno-oct-2-ulosonate transferase (EC 2.4.99.12), no gene assigned. KEGG R04658; MetaNetX MNXR101683.
- CMP-KDO + KDO-lipid IV(A) -> H+ + CMP + kdo2-lipid iva in the cytosol. CMP-3-deoxy-D-manno-oct-2-ulosonate:(KDO)-lipid IVA 3-deoxy-D-manno-oct-2-ulosonate transferase (EC 2.4.99.13), no gene assigned. KEGG R05074, R06285; MetaNetX MNXR101684.
- Dodecanoyl-ACP + kdo2-lipid iva -> ACP + Lauroyl-KDO2-lipid IV(A) in the cytosol. Endotoxin Synthesis (lauroyl transferase) (EC 2.3.1.-, 2.3.1.241), no gene assigned. KEGG R05146; MetaNetX MNXR109353.
- Myristoyl-ACP + Lauroyl-KDO2-lipid IV(A) -> ACP + kdo2-lipid a in the cytosol. Endotoxin Synthesis (myristoyl transferase) (EC 2.3.1.-), no gene assigned. KEGG R05075; MetaNetX MNXR109301.
- ADP-L-glycero-D-manno-heptose + kdo2-lipid a -> ADP + heptosyl-kdo2-lipidA in the cytosol. heptosyltransferase I (LPS core synthesis) (EC 2.4.-.-), no gene assigned.
- ADP-L-glycero-D-manno-heptose + heptosyl-kdo2-lipidA <-> ADP + heptosyl-heptosyl-kdo2-lipidA in the cytosol. heptosyltransferase II (LPS core synthesis) (EC 2.4.99.24), no gene assigned. MetaNetX MNXR100604.
- ATP + heptosyl-heptosyl-kdo2-lipidA -> H+ + ADP + phospho-heptosyl-heptosyl-kdo2-lipidA in the cytosol. LPS heptose kinase I (LPS core synthesis), no gene assigned.
- ADP-L-glycero-D-manno-heptose + phospho-heptosyl-heptosyl-kdo2-lipidA <-> ADP + heptosyl-phospho-heptosyl-heptosyl-kdo2-lipidA in the cytosol. heptosyltransferase III (LPS core synthesis), no gene assigned.
- ATP + heptosyl-phospho-heptosyl-heptosyl-kdo2-lipidA -> H+ + ADP + phospho-heptosyl-phospho-heptosyl-heptosyl-kdo2-lipidA in the cytosol. LPS heptose kinase II (LPS core synthesis), no gene assigned.
- CMP-KDO + phospho-heptosyl-phospho-heptosyl-heptosyl-kdo2-lipidA -> H+ + CMP + kdo-phospho-heptosyl-phospho-heptosyl-heptosyl-kdo2-lipidA in the cytosol. 3-deoxy-D-manno-octulosonic acid transferase III (LPS core biosynthesis), no gene assigned.
- 4 H+ + kdo-phospho-heptosyl-phospho-heptosyl-heptosyl-kdo2-lipidA + dTDP-rhamnose -> dTDP + inner core oligosaccharide lipid A in the cytosol. rhamnosyltransferase I (LPS core biosynthesis), no gene assigned.
- ATP + dTDP <-> ADP + TTP in the cytosol. ATP:dTDP phosphotransferase (EC 2.7.4.6), no gene assigned. KEGG R02093; MetaNetX MNXR101937.
- UDP-N-acetylglucosamine + Undecaprenyl-diphospho-N-acetylmuramoyl-L-alanyl-D-glutamyl-meso-2-6-diaminopimeloyl-D-alanyl-D-alanine <-> UDP + Undecaprenyl-diphospho-N-acetylmuramoyl--N-acetylglucosamine-L-ala-D-glu-meso-2-6-diaminopimeloyl-D-ala-D-ala in the cytosol. UDP-N-acetyl-D-glucosamine:undecaprenyl-diphospho-N-acetylmuramoyl-L-alanyl-gamma-D-glutamyl-meso-2,6-diaminopimeloyl-D-alanyl-D-alanine 4-beta-N-acetylglucosaminlytransferase (EC 2.4.1.227), no gene assigned.
- H2O [cytosol] + ATP [cytosol] + Thiamin [extracellular space] -> Phosphate [cytosol] + H+ [cytosol] + ADP [cytosol] + Thiamin [cytosol]. thiamine transport via ABC system (EC 7.6.2.p), no gene assigned. MetaNetX MNXR104827.
- ATP + Thiamin -> H+ + TPP + AMP in the cytosol. ATP:thiamine diphosphotransferase (EC 2.7.6.2), no gene assigned. KEGG R00619; MetaNetX MNXR104886.
- Riboflavin [extracellular space] <-> Riboflavin [cytosol]. Riboflavin permease, no gene assigned.
- ATP + Riboflavin -> H+ + ADP + FMN in the cytosol. ATP:riboflavin 5'-phosphotransferase (EC 2.7.1.26), no gene assigned. KEGG R00549; MetaNetX MNXR103429.
- ATP + FMN <-> PPi + FAD in the cytosol. ATP:FMN adenylyltransferase (EC 2.7.7.2), no gene assigned. KEGG R00161; MetaNetX MNXR95501.
- GDP + trdrd -> H2O + dGDP + trdox in the cytosol. 2'-Deoxyguanosine 5'-diphosphate:oxidized-thioredoxin 2'-oxidoreductase (EC 1.17.4.1), no gene assigned. KEGG R02019; MetaNetX MNXR104062.
- 2 H+ + 5-10-Methylenetetrahydrofolate + 2 Reducedferredoxin -> 5-Methyltetrahydrofolate + 2 Oxidizedferredoxin in the cytosol. 5-methyltetrahydrofolate:ferredoxin oxidoreductase (EC 1.5.7.1), no gene assigned.
- UDP + trdrd -> H2O + dUDP + trdox in the cytosol. 2'-Deoxyuridine 5'-diphosphate:oxidized-thioredoxin 2'-oxidoreductase (EC 1.17.4.1), no gene assigned. KEGG R02018; MetaNetX MNXR104066.
- UDP-3-O-(beta-hydroxymyristoyl)-D-glucosamine + HMA -> H+ + UDP-2,3-bis(3-hydroxytetradecanoyl)glucosamine + ACP in the cytosol. (3R)-3-hydroxymyristoyl-[acyl-carrier protein]:UDP-3-O-[(3R)-3-hydroxymyristoyl]-alpha-D-glucosamine N-acetyltransferase (EC 2.3.1.191), no gene assigned. KEGG R04550; MetaNetX MNXR105007.
- H2O + UDP-2,3-bis(3-hydroxytetradecanoyl)glucosamine -> 2 H+ + UMP + Lipid X in the cytosol. UDP-2,3-bis[(3R)-3-hydroxymyristoyl]-alpha-D-glucosamine 2,3-bis[(3R)-3-hydroxymyristoyl]-beta-D-glucosaminyl 1-phosphate phosphohydrolase (EC 3.6.1.54), no gene assigned. KEGG R04549; MetaNetX MNXR105170.
- H2O + UMP -> Phosphate + Uridine in the cytosol. Uridine 5'-monophosphate phosphohydrolase (EC 3.1.3.5), no gene assigned. KEGG R00963; MetaNetX MNXR102032.
- H+ [cytosol] + 2 Cl- [extracellular space] <-> H+ [extracellular space] + 2 Cl- [cytosol]. Chloride/proton antiport, no gene assigned. MetaNetX MNXR96796.
- 5 Isopentenyldiphosphate + Farnesyldiphosphate -> 5 PPi + 5 H+ + Farnesylfarnesylgeraniol in the cytosol. (2E,6E)-farnesyl-diphosphate:isopentenyl-diphosphate farnesyltranstransferase (adding 5 isopentenyl units) (EC 2.5.1.90), no gene assigned. KEGG R09248; MetaNetX MNXR102153.
- 1-4-Dihydroxy-2-naphthoate + Farnesylfarnesylgeraniol -> PPi + CO2 + 2-Demethylmenaquinol 8 in the cytosol. 1,4-dihydroxy-2-naphthoate octaprenyltransferase (EC 2.5.1.74), no gene assigned.
- S-Adenosyl-L-methionine + 2-Demethylmenaquinol 8 -> H+ + S-Adenosyl-homocysteine + Menaquinol 8 in the cytosol. S-adenosylmethione:2-demthylmenaquinole methyltransferase (menaquinone 8) (EC 2.1.1.163), no gene assigned.
- H2O + CO2 + ATP + AIR -> Phosphate + 2 H+ + ADP + 5'-Phosphoribosyl-4-carboxy-5-aminoimidazole in the cytosol. phosphoribosylaminoimidazole carboxylase (ATP-dependent), no gene assigned.
- 14 H+ + 10 NADPH + Acetoacetyl-ACP + 4 Malonyl-acyl-carrierprotein- -> 5 H2O + 4 CO2 + 10 NADP + Dodecanoyl-ACP + 4 ACP in the cytosol. Fatty acid biosynthesis (n-C12:0), no gene assigned.
- Glycerol-3-phosphate + fa11coa -> CoA + 1-isoheptadecanoyl-sn-glycerol 3-phosphate in the cytosol. isoheptadecanoyl-glycerol-3-phosphate O-acyltransferase (EC 2.3.1.15), no gene assigned.
- fa11coa + 1-isoheptadecanoyl-sn-glycerol 3-phosphate -> H+ + CoA + 1,2-diisoheptadecanoyl-sn-glycerol 3-phosphate in the cytosol. isoheptadecanoyl-1-acylglycerol-3-phosphate O-acyltransferase (EC 2.3.1.51), no gene assigned.
- CTP + 1,2-diisoheptadecanoyl-sn-glycerol 3-phosphate <-> PPi + H+ + CDP-1,2-diisoheptadecanoylglycerol in the cytosol. isoheptadecanoyl-phosphatidate cytidylyltransferase (EC 2.7.7.41), no gene assigned.
- Glycerol-3-phosphate + CDP-1,2-diisoheptadecanoylglycerol <-> CMP + Diisoheptadecanoylphosphatidylglycerophosphate in the cytosol. isoheptadecanoyl-CDPdiacylglycerol:sn-glycerol-3-phosphate 3-phosphatidyltransferase (EC 2.7.8.5), no gene assigned.
- H2O + Diisoheptadecanoylphosphatidylglycerophosphate -> Phosphate + H+ + Diisoheptadecanoylphosphatidylglycerol in the cytosol. isoheptadecanoyl-Phosphatidylglycerophosphate phosphohydrolase (EC 3.1.3.27), no gene assigned.
- 2 Diisoheptadecanoylphosphatidylglycerol <-> Glycerol + Isoheptadecanoylcardiolipin (B. subtilis) in the cytosol. isoheptadecanoyl-cardiolipin synthase, no gene assigned.
- 2 Phosphatidylglycerol dioctadecanoyl <-> Glycerol + Stearoylcardiolipin (B. subtilis) in the cytosol. stearoyl-cardiolipin synthase, no gene assigned.
- 2 Dianteisoheptadecanoylphosphatidylglycerol <-> Glycerol + Anteisoheptadecanoylcardiolipin (B. subtilis) in the cytosol. anteisoheptadecanoyl-cardiolipin synthase, no gene assigned.
- NAD + Glycerol <-> H+ + NADH + Glycerone in the cytosol. glycerol:NAD+ 2-oxidoreductase (EC 1.1.1.6), no gene assigned. KEGG R01034; MetaNetX MNXR100326.
- Glycerol-3-phosphate + fa12coa -> CoA + 1-anteisoheptadecanoyl-sn-glycerol 3-phosphate in the cytosol. anteisoheptadecanoyl-glycerol-3-phosphate O-acyltransferase (EC 2.3.1.15), no gene assigned.
- fa12coa + 1-anteisoheptadecanoyl-sn-glycerol 3-phosphate -> H+ + CoA + 1,2-dianteisoheptadecanoyl-sn-glycerol 3-phosphate in the cytosol. anteisoheptadecanoyl-1-acylglycerol-3-phosphate O-acyltransferase (EC 2.3.1.51), no gene assigned.
- CTP + 1,2-dianteisoheptadecanoyl-sn-glycerol 3-phosphate <-> PPi + H+ + CDP-1,2-dianteisoheptadecanoylglycerol in the cytosol. anteisoheptadecanoyl-phosphatidate cytidylyltransferase (EC 2.7.7.41), no gene assigned.
- Glycerol-3-phosphate + CDP-1,2-dianteisoheptadecanoylglycerol <-> CMP + Dianteisoheptadecanoylphosphatidylglycerophosphate in the cytosol. anteisoheptadecanoyl-CDPdiacylglycerol:sn-glycerol-3-phosphate 3-phosphatidyltransferase (EC 2.7.8.5), no gene assigned.
- H2O + Dianteisoheptadecanoylphosphatidylglycerophosphate -> Phosphate + H+ + Dianteisoheptadecanoylphosphatidylglycerol in the cytosol. anteisoheptadecanoyl-Phosphatidylglycerophosphate phosphohydrolase (EC 3.1.3.27), no gene assigned.
- 23 H+ + 16 NADPH + Acetoacetyl-ACP + 7 Malonyl-acyl-carrierprotein- -> 8 H2O + 7 CO2 + 16 NADP + 7 ACP + Octadecanoyl-ACP in the cytosol. Fatty acid biosynthesis (n-C18:0), no gene assigned.
- H+ + Octadecanoyl-ACP + 1-octadecanoyl-sn-glycerol 3-phosphate -> ACP + 1,2-dioctadecanoyl-sn-glycerol 3-phosphate in the cytosol. 1-octadecanoyl-sn-glycerol 3-phosphate O-acyltransferase (n-C18:0) (EC 2.3.1.51), no gene assigned.
- CTP + 1,2-dioctadecanoyl-sn-glycerol 3-phosphate -> PPi + H+ + CDP-1,2-dioctadecanoylglycerol in the cytosol. CDP-diacylglycerol synthetase (n-C18:0) (EC 2.7.7.41), no gene assigned.
- Glycerol-3-phosphate + CDP-1,2-dioctadecanoylglycerol -> CMP + Phosphatidylglycerophosphate dioctadecanoyl in the cytosol. Phosphatidylglycerol synthase (n-C18:0) (EC 2.7.8.5), no gene assigned.
- H2O + Phosphatidylglycerophosphate dioctadecanoyl -> Phosphate + H+ + Phosphatidylglycerol dioctadecanoyl in the cytosol. phosphatidylglycerol phosphate phosphatase (n-C18:0) (EC 3.1.3.27), no gene assigned.
- Glycerol-3-phosphate + Octadecanoyl-ACP -> ACP + 1-octadecanoyl-sn-glycerol 3-phosphate in the cytosol. glycerol-3-phosphate acyltransferase (C18:0) (EC 2.3.1.15), no gene assigned.
- H2O + CO2 + ATP + Acetyl-CoA -> Phosphate + 2 H+ + ADP + Malonyl-CoA in the cytosol. acetyl-CoA carboxylase carboxyl transferase subunit alpha, no gene assigned.
- 17 H+ + 12 NADPH + 6 Malonyl-CoA + Isovaleryl-CoA -> 5 H2O + 6 CO2 + 7 CoA + 12 NADP + fa11 in the cytosol. b-ketoacyl synthetase (Iso-C17:0), no gene assigned.
- 17 H+ + 12 NADPH + 6 Malonyl-CoA + 2-Methylbutyryl-CoA -> 5 H2O + 6 CO2 + 7 CoA + 12 NADP + fa12 in the cytosol. b-ketoacyl synthetase (Anteiso-C17:0), no gene assigned.
- 5-Dehydroquinate -> H2O + 5-Dehydroshikimate in the cytosol. 3-dehydroquinate dehydratase, no gene assigned.
- NADP + Precorrin 2 <-> 2 H+ + NADPH + Sirohydrochlorin in the cytosol. sirohydrochlorin dehydrogenase, no gene assigned.
- NADP + dTDP-rhamnose <-> H+ + NADPH + dTDP-4-oxo-6-deoxy-D-glucose in the cytosol. dTDP-6-deoxy-L-mannose:NADP+ 4-oxidoreductase (3,5-epimerizing) (EC 1.1.1.-), no gene assigned.
- D-Glucose + ATP -> H+ + ADP + D-glucose-6-phosphate in the cytosol. ATP:D-glucose 6-phosphotransferase (EC 2.7.1.1, 2.7.1.2), no gene assigned. KEGG R00299; MetaNetX MNXR100612.
- H2O + D-glucose-6-phosphate -> Phosphate + L-Inositol in the cytosol. myo-Inositol Synthesis (EC 3.1.3.25), no gene assigned.
- H+ [extracellular space] + L-Inositol [extracellular space] <-> H+ [cytosol] + L-Inositol [cytosol]. Myo-inositol transporter 1, no gene assigned.
- H2O + NAD + D-Glyceraldehyde -> 2 H+ + NADH + Glycerate in the cytosol. D-Glyceraldehyde:NAD+ oxidoreductase (EC 1.2.1.3), no gene assigned. KEGG R01752; MetaNetX MNXR100310.
- H+ + 2-Oxo-5-guanidinopentanoate -> CO2 + 4-Guanidinobutanal in the cytosol. 2-oxo-5-Guanidinopentanoate carboxy-lyase (EC 4.1.1.75), no gene assigned. KEGG R03178; MetaNetX MNXR102132.
- H2O + NAD + 4-Guanidinobutanal <-> 2 H+ + NADH + 4-Guanidinobutanoate in the cytosol. 4-Guanidinobutanal:NAD+ 1-oxidoreductase (EC 1.2.1.54), no gene assigned. KEGG R03177; MetaNetX MNXR100083.
- NAD [extracellular space] <-> NAD [cytosol]. NAD transport, nuclear through pores, no gene assigned. MetaNetX MNXR101900.
- 5 H+ [cytosol] + O2 [cytosol] + 2 Ubiquinol-8 [cytosol] -> 2 H2O [cytosol] + 5 H+ [extracellular space] + 2 Ubiquinone-8 [cytosol]. ubiquinol oxidase (H+-transporting) (EC 7.1.1.3), no gene assigned.
- ATP + N-Acetyl-beta-D-glucosamine -> H+ + ADP + N-Acetyl-D-glucosamine 6-phosphate in the cytosol. ATP:N-acetyl-D-glucosamine 6-phosphotransferase (EC 2.7.1.59), no gene assigned.
- H+ [extracellular space] + Maltose [extracellular space] <-> H+ [cytosol] + Maltose [cytosol]. maltose transport in via proton symport, no gene assigned. MetaNetX MNXR101365.
- H2O + NAD + 2-Oxopropanal -> 2 H+ + Pyruvate + NADH in the cytosol. Pyruvaldehyde:NAD+ oxidoreductase (EC 1.2.1.22), no gene assigned. KEGG R00203; MetaNetX MNXR106430.
- H+ + 3-Oxopropanoate -> CO2 + Acetaldehyde in the cytosol. rxn04782 (EC 4.2.1.155), no gene assigned. KEGG R06973; MetaNetX MNXR110693.
- Acetaldehyde [cytosol] <-> Acetaldehyde [extracellular space]. acetaldehyde transport via diffusion (extracellular to periplasm), no gene assigned.
- H2O + NAD + Acetaldehyde -> 2 H+ + NADH + Acetate in the cytosol. Acetaldehyde:NAD+ oxidoreductase (EC 1.2.1.5), no gene assigned. KEGG R00710; MetaNetX MNXR95749.
- H+ [extracellular space] + Sorbitol [extracellular space] <-> H+ [cytosol] + Sorbitol [cytosol]. D-sorbitol transport in via proton symport, no gene assigned.
- H+ [extracellular space] + Xylitol [extracellular space] <-> H+ [cytosol] + Xylitol [cytosol]. Xylitol transport via proton symport, no gene assigned.
- NAD + Xylitol <-> H+ + NADH + D-Lyxulose in the cytosol. Xylitol:NAD+ 2-oxidoreductase (D-xylulose-forming) (EC 1.1.1.9), no gene assigned. KEGG R01896; MetaNetX MNXR105262.
- ATP + D-Lyxulose -> H+ + ADP + D-Xylulose5-phosphate in the cytosol. ATP:D-xylulose 5-phosphotransferase (EC 2.7.1.17), no gene assigned. KEGG R01639; MetaNetX MNXR105255.
- H2O [cytosol] + ATP [cytosol] + L-Proline [extracellular space] -> Phosphate [cytosol] + H+ [cytosol] + ADP [cytosol] + L-Proline [cytosol]. nonpolar-amino-acid-transporting ATPase (EC 3.6.3.22), no gene assigned. MetaNetX MNXR103210.
- H+ [extracellular space] + L-Tryptophan [extracellular space] <-> H+ [cytosol] + L-Tryptophan [cytosol]. L-tryptophan transport in via proton symport (EC 2.A.3.1.-), no gene assigned. MetaNetX MNXR104950.
- H+ [extracellular space] + D-Lactate [extracellular space] <-> H+ [cytosol] + D-Lactate [cytosol]. D-lactate transport via proton symport (periplasm), no gene assigned. MetaNetX MNXR97838.
- H+ [extracellular space] + Glycerol [extracellular space] -> H+ [cytosol] + Glycerol [cytosol]. Glycerol transport via proton symport, no gene assigned.
- H+ [extracellular space] + Xylose [extracellular space] <-> H+ [cytosol] + Xylose [cytosol]. D-xylose transport in via proton symport, no gene assigned.
- H2O + NADP + 4-Aminobutanal -> 2 H+ + NADPH + GABA in the cytosol. 4-Aminobutyraldehyde:NAD+ oxidoreductase (EC 1.2.1.3), no gene assigned. KEGG R01986; MetaNetX MNXR94991.
- H2O [cytosol] + ATP [cytosol] + Amylotriose [extracellular space] -> Phosphate [cytosol] + H+ [cytosol] + ADP [cytosol] + Amylotriose [cytosol]. ATP phosphohydrolase (disaccharide-importing) (EC 7.5.2.1), no gene assigned. MetaNetX MNXR101358.
- H2O [cytosol] + ATP [cytosol] + Maltotetraose [extracellular space] -> Phosphate [cytosol] + H+ [cytosol] + ADP [cytosol] + Maltotetraose [cytosol]. maltotetraose transport via ABC system (periplasm) (EC 3.6.3.18, 7.5.2.1), no gene assigned. MetaNetX MNXR101360.
- H+ [extracellular space] + L-Lactate [extracellular space] <-> H+ [cytosol] + L-Lactate [cytosol]. L-lactate reversible transport via proton symport, no gene assigned. MetaNetX MNXR101277.
- H+ [extracellular space] + L-Tyrosine [extracellular space] <-> H+ [cytosol] + L-Tyrosine [cytosol]. TYRt6 (EC 2.A.3.1.-), no gene assigned. MetaNetX MNXR105003.
- H2O [cytosol] + ATP [cytosol] + D-Ribose [cytosol] -> Phosphate [cytosol] + H+ [cytosol] + ADP [cytosol] + D-Ribose [extracellular space]. D-ribose transport out via ABC system (EC 3.A.1.2.-), no gene assigned.
- CoA [extracellular space] <-> CoA [cytosol]. CoA transporter, no gene assigned.
- H2O + CMP -> Phosphate + Cytidine in the cytosol. Cytidine-5'-monophosphate phosphohydrolase (EC 3.1.3.5), no gene assigned. KEGG R00511; MetaNetX MNXR102034.
- H+ [extracellular space] + Cytidine [extracellular space] <-> H+ [cytosol] + Cytidine [cytosol]. Transport of cytidine, extracellular, no gene assigned. MetaNetX MNXR97044.
- H+ [cytosol] + K+ [extracellular space] <-> H+ [extracellular space] + K+ [cytosol]. potassium irreversible transport via proton symporter (EC 2.A.37.-.-), no gene assigned. MetaNetX MNXR100951.
- Agmatine [cytosol] + 2 H+ [extracellular space] -> 2 H+ [cytosol] + Agmatine [extracellular space]. Agmatine transport via proton antiport, no gene assigned.
- H2O [cytosol] + ATP [cytosol] + Zn2+ [extracellular space] -> Phosphate [cytosol] + H+ [cytosol] + ADP [cytosol] + Zn2+ [cytosol]. zinc transport via ABC system (EC 3.A.1.15.-, 7.2.2.s), encoded by NZ_AP025943_1_1271 or NZ_AP025943_1_604 or NZ_AP025943_1_640 or NZ_AP025943_1_922. MetaNetX MNXR105281.
- H2O [cytosol] + ATP [cytosol] + Zn2+ [cytosol] -> Phosphate [cytosol] + H+ [cytosol] + ADP [cytosol] + Zn2+ [extracellular space]. Zn2+-exporting ATPase (EC 3.6.3.5, 7.2.2.j), encoded by NZ_AP025943_1_1271 or NZ_AP025943_1_604 or NZ_AP025943_1_640 or NZ_AP025943_1_922. MetaNetX MNXR105277.
- Zn2+ [cytosol] + 2 H+ [extracellular space] <-> 2 H+ [cytosol] + Zn2+ [extracellular space]. zinc (Zn+2) transport out via proton antiport (periplasm), encoded by NZ_AP025943_1_1233 or NZ_AP025943_1_2339 or NZ_AP025943_1_2382. MetaNetX MNXR105278.
- H2O [cytosol] + ATP [cytosol] + L-Glutamine [extracellular space] -> Phosphate [cytosol] + H+ [cytosol] + ADP [cytosol] + L-Glutamine [cytosol]. ATP phosphohydrolase (polar-amino-acid-importing) (EC 3.6.3.21, 7.4.2.1), encoded by NZ_AP025943_1_322 or NZ_AP025943_1_323. MetaNetX MNXR100258.
- L-Glutamine [extracellular space] + Na+ [extracellular space] <-> L-Glutamine [cytosol] + Na+ [cytosol]. Na+ Glutamine symporter, encoded by NZ_AP025943_1_1950.
- L-Glutamine [extracellular space] + H+ [extracellular space] <-> H+ [cytosol] + L-Glutamine [cytosol]. L-glutamine reversible transport via proton symport, encoded by NZ_AP025943_1_1950.
- L-Glutamine [cytosol] + H+ [extracellular space] -> H+ [cytosol] + L-Glutamine [extracellular space]. L-glutamine transport in via proton antiport (vacuolar), encoded by NZ_AP025943_1_1950.
- L-Glutamine + Glyceraldehyde3-phosphate + D-Ribulose5-phosphate -> 3 H2O + Phosphate + H+ + L-Glutamate + Pyridoxal phosphate in the cytosol. Pyridoxal 5-phosphate synthase (EC 4.3.3.6), no gene assigned. KEGG R07456; MetaNetX MNXR103369.
- H2O [cytosol] + ATP [cytosol] + Co2+ [extracellular space] -> Phosphate [cytosol] + H+ [cytosol] + ADP [cytosol] + Co2+ [cytosol]. Cobalt-ABC transport, encoded by NZ_AP025943_1_1271 or NZ_AP025943_1_1778 or NZ_AP025943_1_1779 or NZ_AP025943_1_640 or NZ_AP025943_1_922.
- H2O [cytosol] + ATP [cytosol] + Co2+ [cytosol] -> Phosphate [cytosol] + H+ [cytosol] + ADP [cytosol] + Co2+ [extracellular space]. Cobalt (Co+2) ABC transporter (periplasm), encoded by NZ_AP025943_1_1271 or NZ_AP025943_1_1778 or NZ_AP025943_1_1779 or NZ_AP025943_1_640 or NZ_AP025943_1_922.
- Co2+ [cytosol] + 2 H+ [extracellular space] <-> 2 H+ [cytosol] + Co2+ [extracellular space]. cobalt (Co+2) transport out via proton antiport (periplasm), encoded by NZ_AP025943_1_1233 or NZ_AP025943_1_2339 or NZ_AP025943_1_943.
- H2O [cytosol] + ATP [cytosol] + Ni2+ [extracellular space] -> Phosphate [cytosol] + H+ [cytosol] + ADP [cytosol] + Ni2+ [cytosol]. nickel transport via ABC system (EC 3.6.3.24, 7.2.2.i), encoded by NZ_AP025943_1_1271 or NZ_AP025943_1_1715 or NZ_AP025943_1_1778 or NZ_AP025943_1_1779 or NZ_AP025943_1_922.
- H2O [cytosol] + ATP [cytosol] + Ni2+ [cytosol] -> Phosphate [cytosol] + H+ [cytosol] + ADP [cytosol] + Ni2+ [extracellular space]. Nickle (Ni+2) ABC transporter (periplasm), encoded by NZ_AP025943_1_1271 or NZ_AP025943_1_1715 or NZ_AP025943_1_1778 or NZ_AP025943_1_1779 or NZ_AP025943_1_922.
- Ni2+ [cytosol] + 2 H+ [extracellular space] <-> 2 H+ [cytosol] + Ni2+ [extracellular space]. nickle (Ni+2) transport out via proton antiport (periplasm), encoded by NZ_AP025943_1_1233 or NZ_AP025943_1_2339.
- H2O [cytosol] + ATP [cytosol] + L-Cysteine [extracellular space] -> Phosphate [cytosol] + H+ [cytosol] + ADP [cytosol] + L-Cysteine [cytosol]. ATP phosphohydrolase (polar-amino-acid-importing) (EC 3.6.3.21), encoded by NZ_AP025943_1_323. MetaNetX MNXR97025.
- H2O [cytosol] + ATP [cytosol] + L-Cysteine [cytosol] -> Phosphate [cytosol] + H+ [cytosol] + ADP [cytosol] + L-Cysteine [extracellular space]. L-cysteine export via ABC system (cytoplasm to periplasm), encoded by NZ_AP025943_1_323. MetaNetX MNXR97026.
- H+ [extracellular space] + L-Cysteine [extracellular space] <-> H+ [cytosol] + L-Cysteine [cytosol]. L-cysteine reversible transport via proton symport, encoded by NZ_AP025943_1_1710 or NZ_AP025943_1_1964 or NZ_AP025943_1_2339 or NZ_AP025943_1_2382. MetaNetX MNXR97027.
- CTP + L-Cysteine + 4-phosphopantothenate -> Phosphate + H+ + CDP + (R)-4'-Phosphopantothenoyl-L-cysteine in the cytosol. phosphopantothenate-cysteine ligase, no gene assigned.
- H+ + (R)-4'-Phosphopantothenoyl-L-cysteine -> CO2 + Phosphopantetheine in the cytosol. N-[(R)-4'-Phosphopantothenoyl]-L-cysteine carboxy-lyase (EC 4.1.1.36), no gene assigned. KEGG R03269; MetaNetX MNXR103098.
- H+ [extracellular space] + L-Arabinose [extracellular space] <-> H+ [cytosol] + L-Arabinose [cytosol]. L-arabinose transport via proton symport, encoded by NZ_AP025943_1_1047.
- L-Arabinose [cytosol] + H+ [extracellular space] -> H+ [cytosol] + L-Arabinose [extracellular space]. L-arabinose transport via proton antiport (periplasm), encoded by NZ_AP025943_1_1047.
- H+ [extracellular space] + L-Asparagine [extracellular space] <-> H+ [cytosol] + L-Asparagine [cytosol]. L-asparagine transport in via proton symport, encoded by NZ_AP025943_1_1950. MetaNetX MNXR96066.
- L-Asparagine [cytosol] + H+ [extracellular space] -> H+ [cytosol] + L-Asparagine [extracellular space]. L-asparagine transport in via proton antiport (vacuolar), encoded by NZ_AP025943_1_1950.
- H2O [cytosol] + ATP [cytosol] + L-Asparagine [extracellular space] -> Phosphate [cytosol] + H+ [cytosol] + ADP [cytosol] + L-Asparagine [cytosol]. L-asparagine transport via ABC system (periplasm) (EC 3.6.3.21), encoded by NZ_AP025943_1_323.
- H2O [cytosol] + ATP [cytosol] + Ca2+ [cytosol] -> Phosphate [cytosol] + H+ [cytosol] + ADP [cytosol] + Ca2+ [extracellular space]. calcium efflux  via ABC system (EC 3.6.3.-, 3.6.3.8, 7.2.2.h), encoded by NZ_AP025943_1_1271 or NZ_AP025943_1_1715. MetaNetX MNXR96435.
- H2O [cytosol] + ATP [cytosol] + Ca2+ [extracellular space] -> Phosphate [cytosol] + H+ [cytosol] + ADP [cytosol] + Ca2+ [cytosol]. calcium transport via ABC system (EC 3.6.3.-), encoded by NZ_AP025943_1_1271 or NZ_AP025943_1_1715. MetaNetX MNXR96434.
- H2O [cytosol] + ATP [cytosol] + Cd2+ [cytosol] -> Phosphate [cytosol] + H+ [cytosol] + ADP [cytosol] + Cd2+ [extracellular space]. Cadmium-translocating P-type ATPase (EC 3.6.3.3, 3.6.3.46, 3.A.3.-.-), encoded by NZ_AP025943_1_1271 or NZ_AP025943_1_1715 or NZ_AP025943_1_640 or NZ_AP025943_1_922.
- H+ [extracellular space] + Cd2+ [cytosol] <-> H+ [cytosol] + Cd2+ [extracellular space]. cadmium (Cd+2) transport out via proton antiport (periplasm), encoded by NZ_AP025943_1_1233 or NZ_AP025943_1_2339 or NZ_AP025943_1_2382.
- H2O [cytosol] + ATP [cytosol] + Cd2+ [extracellular space] -> Phosphate [cytosol] + H+ [cytosol] + ADP [cytosol] + Cd2+ [cytosol]. cadmium transport in via ABC system, encoded by NZ_AP025943_1_1271 or NZ_AP025943_1_1715 or NZ_AP025943_1_640 or NZ_AP025943_1_922.
- H2O [cytosol] + ATP [cytosol] + Cu2+ [cytosol] -> Phosphate [cytosol] + H+ [cytosol] + ADP [cytosol] + Cu2+ [extracellular space]. Copper-transporting ATPase (EC 3.6.3.-, 3.6.3.4, 3.A.3.-.-), encoded by NZ_AP025943_1_1271 or NZ_AP025943_1_640 or NZ_AP025943_1_922. MetaNetX MNXR96950.
- H+ [extracellular space] + Cu2+ [cytosol] <-> H+ [cytosol] + Cu2+ [extracellular space]. copper transport out via proton antiport, encoded by NZ_AP025943_1_1233 or NZ_AP025943_1_2339 or NZ_AP025943_1_2382.
- H2O [cytosol] + ATP [cytosol] + Cu2+ [extracellular space] -> Phosphate [cytosol] + H+ [cytosol] + ADP [cytosol] + Cu2+ [cytosol]. Copper transport via ABC system, encoded by NZ_AP025943_1_1271 or NZ_AP025943_1_640 or NZ_AP025943_1_922.